Valine, leucine and isoleucine biosynthesis - Chlamydia trachomatis E/SW3
KEGG pathway ces00290
Organism: Chlamydia trachomatis E/SW3 (Prokaryotes > Bacteria > Chlamydiota > Chlamydia)
Projected from a reference pathway through KEGG orthologs, so not all of it need apply to this organism.
Class: Metabolism > Amino acid metabolism

[Reactions]
  3-Methyl-2-oxobutanoic acid => L-Valine. L-Valine + H2O + NAD+ <=> 3-Methyl-2-oxobutanoic acid + Ammonia + NADH + H+ (R01434, EC 1.4.1.9). Catalysed by leucine dehydrogenase: ldh (ESW3_7851).
  (S)-3-Methyl-2-oxopentanoic acid => L-Isoleucine. L-Isoleucine + NAD+ + H2O <=> (S)-3-Methyl-2-oxopentanoic acid + Ammonia + NADH + H+ (R02196, EC 1.4.1.9). Catalysed by leucine dehydrogenase: ldh.
  L-Leucine <=> 4-Methyl-2-oxopentanoate. L-Leucine + H2O + NAD+ <=> 4-Methyl-2-oxopentanoate + Ammonia + NADH + H+ (R01088, EC 1.4.1.9). Catalysed by leucine dehydrogenase: ldh.
